Carbohydrates and related molecules in Lacticaseibacillus casei
Subsystem of Lactobacillus casei (jmcamza/biotech-strains-gems), a genome-scale metabolic model of Lacticaseibacillus casei. It holds 11 reactions and 8 genes.
The model file names no subsystems; reactions are grouped by the subsystem or pathway that their identifiers have in BiGG, VMH, KEGG or MetaCyc, so a group may be only a fragment of its pathway.

1. Arabinose reductase (ARABRr), EC 1.1.1.2, 1.1.1.21
   L-Arabinose + H+ + NADPH <-> NADP+ + L Arabinitol  (cytosol)
   Genes: WP_039639701.1

2. Beta glucosidase  cellobiose (BG_CELLB), EC 3.2.1.21, 3.2.1.74
   H2O + Cellobiose -> 2 D-Glucose  (extracellular space)
   Genes: WP_087913043.1

3. Beta glucosidase  methyl alpha D glucoside (BG_MADG), EC 3.2.1.21
   H2O + Alpha Methyl D glucoside -> D-Glucose + Methanol  (extracellular space)
   Genes: WP_087913043.1

4. Beta glucosidase (BG_MBDG), EC 3.2.1.21
   H2O + Beta Methylglucoside -> D-Glucose + Methanol  (extracellular space)
   Genes: WP_087913043.1

5. Glyoxalate carboligase (GLXCBL), EC 4.1.1.47
   2 Glyoxylate + H+ -> CO2 + 2 Hydroxy 3 oxopropanoate  (cytosol)
   Genes: WP_087911557.1

6. 2 hydroxy 3 oxopropionate reductase  NAD (HOXPRx), EC 1.1.1, 1.1.1.60
   (R)-Glycerate + NAD+ <-> H+ + NADH + 2 Hydroxy 3 oxopropanoate  (cytosol)
   Genes: WP_087911392.1

7. Gluconokinase (GNKr), EC 2.7.1.12
   ATP + D Gluconate -> 6-Phospho-D-gluconate + ADP + H+  (cytosol)
   Genes: WP_087911389.1

8. Inositol catabolic reactions  lumped (INSCR)
   ATP + 2-Inosose -> ADP + Dihydroxyacetone phosphate + 2 H+ + Malonate semialdehyde  (cytosol)

9. Maltodextrin glucosidase  dextrin (MLTG6)
   2 H2O + Dextrin -> 2 D-Glucose  (cytosol)
   Genes: WP_087912976.1

10. B phosphoglucomutase (PGMT_B), EC 5.4.2.6
   Beta D glucose 6 phosphate <-> Beta D Glucose 1 phosphate  (cytosol)
   Genes: WP_087911853.1

11. Salicin 6 phosphate glucohydrolase (S6PG), EC 3.2.1.86
   H2O + Salicin 6-phosphate -> D-Glucose 6-phosphate + 2 Hydroxymethyl phenol  (cytosol)
   Genes: WP_087911509.1

Genes: WP_039639701.1, WP_087913043.1, WP_087911557.1, WP_087911389.1, WP_087911392.1, WP_087912976.1, WP_087911853.1, WP_087911509.1